Cardiolipin Biosynthesis CL(13:0/13:0/a-21:0/24:0) (PW308957)

Organism: Mus musculus
Category: Metabolic
Propagated by homology from PW227007

Description
Cardiolipin (CL) is an important component of the inner mitochondrial membrane where it constitutes about 20% of the total lipid composition. It is essential for the optimal function of numerous enzymes that are involved in mitochondrial energy metabolism (Wikipedia). Cardiolipin biosynthesis occurs mainly in the mitochondria, but there also exists an alternative synthesis route for CDP-diacylglycerol that takes place in the endoplasmic reticulum. This second route may supplement this pathway. All membrane-localized enzymes are coloured dark green in the image. First, dihydroxyacetone phosphate (or glycerone phosphate) from glycolysis is used by the cytosolic enzyme glycerol-3-phosphate dehydrogenase [NAD(+)] to synthesize sn-glycerol 3-phosphate. Second, the mitochondrial outer membrane enzyme glycerol-3-phosphate acyltransferase esterifies an acyl-group to the sn-1 position of sn-glycerol 3-phosphate to form 1-acyl-sn-glycerol 3-phosphate (lysophosphatidic acid or LPA). Third, the enzyme 1-acyl-sn-glycerol-3-phosphate acyltransferase converts LPA into phosphatidic acid (PA or 1,2-diacyl-sn-glycerol 3-phosphate) by esterifying an acyl-group to the sn-2 position of the glycerol backbone. PA is then transferred to the inner mitochondrial membrane to continue cardiolipin synthesis. Fourth, magnesium-dependent phosphatidate cytidylyltransferase catalyzes the conversion of PA into CDP-diacylglycerol. Fifth, CDP-diacylglycerol--glycerol-3-phosphate 3-phosphatidyltransferase synthesizes phosphatidylglycerophosphate (PGP). Sixth, phosphatidylglycerophosphatase and protein-tyrosine phosphatase dephosphorylates PGP to form phosphatidylglycerol (PG). Last, cardiolipin synthase catalyzes the synthesis of cardiolipin by transferring a phosphatidyl group from a second CDP-diacylglycerol to PG. It requires a divalent metal cation cofactor.